Organism: Rattus norvegicus
Category: Metabolic

## Summary
A triglyceride (TG, triacylglycerol, TAG, or triacylglyceride) is an ester derived from glycerol and three fatty acids. Triglycerides are the main constituents of body fat in humans and other animals, as well as vegetable fat. They are also present in the blood to enable the bidirectional transference of adipose fat and blood glucose from the liver, and are a major component of human skin oils (Wikipedia). De novo biosynthesis of triglycerides is also known as the phosphatidic acid pathway, and it is mainly associated with the liver and adipose tissue. All membrane-localized enzymes are coloured dark green in the image. First, dihydroxyacetone phosphate (or glycerone phosphate) from glycolysis is used by the cytosolic enzyme glycerol-3-phosphate dehydrogenase [NAD(+)] to synthesize sn-glycerol 3-phosphate. Second, the mitochondrial outer membrane enzyme glycerol-3-phosphate acyltransferase esterifies an acyl-group to the sn-1 position of sn-glycerol 3-phosphate to form 1-acyl-sn-glycerol 3-phosphate (lysophosphatidic acid or LPA). The next three steps are localized to the endoplasmic reticulum membrane. The enzyme 1-acyl-sn-glycerol-3-phosphate acyltransferase converts LPA into phosphatidic acid (1,2-diacyl-sn-glycerol 3-phosphate) by esterifying an acyl-group to the sn-2 position of the glycerol backbone. Next, magnesium-dependent phosphatidate phosphatase catalyzes the conversion of phosphatidic acid into diacylglycerol. Last, the enzyme diacylglycerol O-acyltransferase synthesizes triacylglycerol from diacylglycerol and a fatty acyl-CoA.

## Reactions
1. NADH + Dihydroxyacetone phosphate + Hydrogen Ion => NAD + Glycerol 3-phosphate; catalyst: Glycerol-3-phosphate dehydrogenase [NAD(+)], cytoplasmic (Gpd1l)
2. Isodocosanoyl-CoA + Glycerol 3-phosphate => Coenzyme A + LPA(i-22:0/0:0); catalyst: Glycerol-3-phosphate acyltransferase 2, mitochondrial (Gpat2)
3. Transport: LPA(i-22:0/0:0) [Mitochondrial Outer Membrane] => LPA(i-22:0/0:0) [Endoplasmic Reticulum Membrane]
4. LPA(i-22:0/0:0) + Isodocosanoyl-CoA => Coenzyme A + PA(i-22:0/i-22:0); catalyst: 1-acylglycerol-3-phosphate O-acyltransferase 1
5. Water + PA(i-22:0/i-22:0) => DG(i-22:0/i-22:0/0:0) + Phosphate; catalyst: Lipin 2
6. DG(i-22:0/i-22:0/0:0) + Isododecanoyl-CoA => Coenzyme A + TG(i-22:0/i-22:0/i-12:0); catalyst: Diacylglycerol O-acyltransferase (Dgat1)

## Linked pathways
Glycolysis via Dihydroxyacetone phosphate

## Proteins
Glycerol-3-phosphate dehydrogenase [NAD(+)] (Gpd1l, D3ZAP9); Glycerol-3-phosphate acyltransferase 2, mitochondrial (Gpat2, D3ZI76); 1-acylglycerol-3-phosphate O-acyltransferase 1; Lipin 2; Diacylglycerol O-acyltransferase 1 (Dgat1, Q9ERM3)

## Metabolites
Coenzyme A; DG(i-22:0/i-22:0/0:0); Dihydroxyacetone phosphate; Glycerol 3-phosphate; Hydrogen Ion; Isodocosanoyl-CoA; Isododecanoyl-CoA; LPA(i-22:0/0:0); NAD; NADH; PA(i-22:0/i-22:0); Phosphate; TG(i-22:0/i-22:0/i-12:0); Water

Pathway: De Novo Triacylglycerol Biosynthesis TG(i-22:0/i-22:0/i-12:0) (SMP0107961, PW109002)